One subsystem of Thermotoga maritima MSB8 (matthiaskoenig/cy3sbml), a genome-scale metabolic model of Thermotoga maritima MSB8: 43 reactions.
The model file names no subsystems; reactions are grouped by the subsystem or pathway that their identifiers have in BiGG, VMH, KEGG or MetaCyc, so a group may be only a fragment of its pathway.

- H2O + N-Acetyl-D-glucosamine 6-phosphate ⇌ Acetate + D-Glucosamine 6-phosphate in the cytosol. N-acetylglucosamine-6-phosphate deacetylase (EC 3.5.1.25), no gene assigned.
- H2O + D-Glucosamine 6-phosphate ⇌ D-Fructose 6-phosphate + Ammonium in the cytosol. glucosamine-6-phosphate deaminase (EC 3.5.99.6), no gene assigned.
- D-Mannose 6-phosphate ⇌ D-Fructose 6-phosphate in the cytosol. mannose-6-phosphate isomerase (EC 5.3.1.8), no gene assigned.
- H+ + Nicotinamide adenine dinucleotide - reduced + D-Glyceraldehyde ⇌ Glycerol + Nicotinamide adenine dinucleotide in the cytosol. alcohol dehydrogenase (glycerol) (EC 1.1.1.21, 1.1.1.72), no gene assigned.
- Glycerol + Nicotinamide adenine dinucleotide ⇌ H+ + Dihydroxyacetone + Nicotinamide adenine dinucleotide - reduced in the cytosol. Glycerol dehydrogenase (EC 1.1.1.6), no gene assigned.
- Glycerol + ATP → Glycerol 3-phosphate + H+ + ADP in the cytosol. glycerol kinase (EC 2.7.1.30), no gene assigned.
- L-Arabinose ⇌ L-Ribulose in the cytosol. L-arabinose isomerase (EC 5.3.1.4, 5.3.1.5), no gene assigned.
- L-Ribulose + ATP ⇌ H+ + ADP + L-Ribulose 5-phosphate in the cytosol. L-ribulokinase (L-ribulose) (EC 2.7.1.16), no gene assigned.
- L-Ribulose 5-phosphate ⇌ D-Xylulose 5-phosphate in the cytosol. L-ribulose-phosphate 4-epimerase (EC 5.1.3.4), no gene assigned.
- H2O + 6pgg - → D-Glucose 6-phosphate + D-Glucose in the cytosol. 6-phospho-beta-glucosidase, no gene assigned.
- D-Glucose 1-phosphate ⇌ D-Glucose 6-phosphate in the cytosol. phosphoglucomutase (EC 5.4.2.2, 5.4.2.5, 5.4.2.8), no gene assigned.
- D-Glucose ⇌ D-Fructose in the cytosol. xylose isomerase (EC 5.3.1.5), no gene assigned.
- D-Fructose + ATP → H+ + ADP + D-Fructose 6-phosphate in the cytosol. hexokinase (D-fructose:ATP) (EC 2.7.1.1, 2.7.1.4), no gene assigned.
- 2-Deoxy-D-ribose + ATP ⇌ 2-Deoxy-D-ribose 5-phosphate + H+ + ADP in the cytosol. R - Deoxyribokinase (EC 2.7.1.15), no gene assigned.
- 2-Deoxy-D-ribose 5-phosphate ⇌ Acetaldehyde + Glyceraldehyde 3-phosphate in the cytosol. deoxyribose-phosphate aldolase (EC 4.1.2.4), no gene assigned.
- 2-Deoxy-D-ribose 1-phosphate ⇌ 2-Deoxy-D-ribose 5-phosphate in the cytosol. phosphopentomutase 2 (deoxyribose) (EC 5.4.2.7), no gene assigned.
- L-Fucose ⇌ L-fuculose in the cytosol. L-fucose isomerase (EC 5.3.1.3), no gene assigned.
- D-Fructose 1-phosphate + ATP ⇌ H+ + ADP + D-Fructose 1,6-bisphosphate in the cytosol. fructose-1-phosphate kinase (EC 2.7.1.56), no gene assigned.
- H2O + Melibiose → D-Galactose + D-Glucose in the cytosol. a-galactosidase (melibiose) (EC 3.2.1.22), no gene assigned.
- D-Galactose + ATP → alpha-D-Galactose 1-phosphate + H+ + ADP in the cytosol. galactokinase (EC 2.7.1.6), no gene assigned.
- H+ + Nicotinamide adenine dinucleotide - reduced + Hydroxypyruvate ⇌ Nicotinamide adenine dinucleotide + (R)-Glycerate in the cytosol. Hydroxypyruvate reductase (NADH) (EC 1.1.1.26, 1.1.1.29, 1.1.1.81), no gene assigned.
- D-Gluconate + ATP → H+ + ADP + 6-Phospho-D-gluconate in the cytosol. gluconokinase (EC 2.7.1.12), no gene assigned.
- D-Glucuronate ⇌ D-Fructuronate in the cytosol. glucuronate isomerase (D-glucuronate) (EC 5.3.1.12), no gene assigned.
- D-Mannonate + Nicotinamide adenine dinucleotide ⇌ H+ + Nicotinamide adenine dinucleotide - reduced + D-Fructuronate in the cytosol. Mannonate oxidoreductase (EC 1.1.1.57), no gene assigned.
- D-Galacturonate ⇌ D-Tagaturonate in the cytosol. glucuronate isomerase (D-galacturonate) (EC 5.3.1.12), no gene assigned.
- ATP + D-Mannose → H+ + ADP + D-Mannose 6-phosphate in the cytosol. hexokinase (D-mannose:ATP) (EC 2.7.1.1, 2.7.1.7), no gene assigned.
- H2O + Lactose → D-Galactose + D-Glucose in the cytosol. b-galactosidase (EC 3.2.1.108, 3.2.1.23), no gene assigned.
- H2O + Maltotetraose → D-Glucose + Maltotriose in the cytosol. Maltodextrin glucosidase (maltotetraose), no gene assigned.
- H2O + Maltotriose → D-Glucose + Maltose in the cytosol. Maltodextrin glucosidase (maltotriose) (EC 3.2.1.20), no gene assigned.
- D-Mannonate ⇌ H2O + 2-Dehydro-3-deoxy-D-gluconate in the cytosol. D-mannonate hydrolyase (EC 4.2.1.8), no gene assigned.
- 2-Dehydro-3-deoxy-D-gluconate + ATP ⇌ H+ + ADP + 2-Dehydro-3-deoxy-D-gluconate 6-phosphate in the cytosol. 2-dehydro-3-deoxygluconokinase (EC 2.7.1.178, 2.7.1.45), no gene assigned.
- alpha-D-Ribose 1-phosphate ⇌ alpha-D-Ribose 5-phosphate in the cytosol. phosphopentomutase (EC 5.4.2, 5.4.2.2, 5.4.2.7), no gene assigned.
- ATP + D-Ribose ⇌ alpha-D-Ribose 5-phosphate + H+ + ADP in the cytosol. ribokinase (EC 2.7.1.15), no gene assigned.
- L-Rhamnose ⇌ L-Rhamnulose in the cytosol. L-rhamnose isomerase (EC 5.3.1.14), no gene assigned.
- L-Rhamnulose + ATP → L-Rhamnulose 1-phosphate + H+ + ADP in the cytosol. rhamnulokinase (EC 2.7.1.5), no gene assigned.
- L-Rhamnulose 1-phosphate ⇌ L-Lactaldehyde + Dihydroxyacetone phosphate in the cytosol. Rhamnulose-1-phosphate aldolase (EC 4.1.2.19), no gene assigned.
- H2O + Dihydroxyacetone phosphate → Phosphate + Dihydroxyacetone in the cytosol. alkaline phosphatase (EC 3.1.3, 3.1.3.1, 3.1.3.2), no gene assigned.
- H2O + Nicotinamide adenine dinucleotide + L-Lactaldehyde ⇌ 2 H+ + Nicotinamide adenine dinucleotide - reduced + L-Lactate in the cytosol. lactaldehyde dehydrogenase (EC 1.2.1.22), no gene assigned.
- H2O + Sucrose → D-Glucose + D-Fructose in the cytosol. sucrose hydrolyzing enzyme (EC 2.4.1.10, 2.4.1.4, 2.4.1.9), no gene assigned.
- H2O + Trehalose → 2 D-Glucose in the cytosol. alpha,alpha-trehalase (EC 3.2.1.28), no gene assigned.
- UDPglucose ⇌ UDPgalactose in the cytosol. UDPglucose 4-epimerase (EC 5.1.3.2), no gene assigned.
- D-Xylose ⇌ D-Xylulose in the cytosol. xylose isomerase (EC 5.3.1.5), no gene assigned.
- D-Xylulose + ATP → D-Xylulose 5-phosphate + H+ + ADP in the cytosol. xylulokinase (EC 2.7.1.17), no gene assigned.

Subsystem: Alternate Carbon Metabolism